CHCC6086 (Chrats-Melkonian/mi_cheese): Carbohydrates and related molecules
Organism: an organism or community that the file does not name
11 reactions and 9 genes.
The model file names no subsystems; reactions are grouped by the subsystem or pathway that their identifiers have in BiGG, VMH, KEGG or MetaCyc, so a group may be only a fragment of its pathway.

reaction | equation | compartment | EC | gene rule | PMID
ARABRr: Arabinose reductase | L-Arabinose + H+ + NADPH <=> NADP+ + L Arabinitol | cytosol | 1.1.1.2, 1.1.1.21 | CHCC6086_ID_15_59 | -
BG_CELLB: Beta glucosidase  cellobiose | H2O + Cellobiose => 2 D-Glucose | extracellular space | 3.2.1.21, 3.2.1.74 | CHCC6086_ID_19_268 | -
BG_MADG: Beta glucosidase  methyl alpha D glucoside | H2O + Alpha Methyl D glucoside => D-Glucose + Methanol | extracellular space | 3.2.1.21 | CHCC6086_ID_19_268 | -
BG_MBDG: Beta glucosidase | H2O + Beta Methylglucoside => D-Glucose + Methanol | extracellular space | 3.2.1.21 | CHCC6086_ID_19_268 | -
GLXCBL: Glyoxalate carboligase | 2 Glyoxylate + H+ => CO2 + 2 Hydroxy 3 oxopropanoate | cytosol | 4.1.1.47 | CHCC6086_ID_1_156 | -
HOXPRx: 2 hydroxy 3 oxopropionate reductase  NAD | (R)-Glycerate + NAD+ <=> H+ + NADH + 2 Hydroxy 3 oxopropanoate | cytosol | 1.1.1, 1.1.1.60 | CHCC6086_ID_17_8 | -
GNKr: Gluconokinase | ATP + D Gluconate => 6-Phospho-D-gluconate + ADP + H+ | cytosol | 2.7.1.12 | CHCC6086_ID_4_35 | -
INSCR: Inositol catabolic reactions  lumped | ATP + 2-Inosose => ADP + Dihydroxyacetone phosphate + 2 H+ + Malonate semialdehyde | cytosol | - | CHCC6086_ID_18_41 | -
MLTG6: Maltodextrin glucosidase  dextrin | 2 H2O + Dextrin => 2 D-Glucose | cytosol | - | CHCC6086_ID_19_44 | -
PGMT_B: B phosphoglucomutase | Beta D glucose 6 phosphate <=> Beta D Glucose 1 phosphate | cytosol | 5.4.2.6 | CHCC6086_ID_15_153 | -
S6PG: Salicin 6 phosphate glucohydrolase | H2O + Salicin 6-phosphate => D-Glucose 6-phosphate + 2 Hydroxymethyl phenol | cytosol | 3.2.1.86 | CHCC6086_ID_2_161 | -

Genes: CHCC6086_ID_15_59, CHCC6086_ID_19_268, CHCC6086_ID_1_156, CHCC6086_ID_4_35, CHCC6086_ID_17_8, CHCC6086_ID_18_41, CHCC6086_ID_19_44, CHCC6086_ID_15_153, CHCC6086_ID_2_161